Organism: Mus musculus
Category: Metabolite Pathway / Metabolic

Description:
A triglyceride (TG, triacylglycerol, TAG, or triacylglyceride) is an ester derived from glycerol and three fatty acids. Triglycerides are the main constituents of body fat in humans and other animals, as well as vegetable fat. They are also present in the blood to enable the bidirectional transference of adipose fat and blood glucose from the liver, and are a major component of human skin oils. (Wikipedia) De novo biosynthesis of triglycerides is also known as the phosphatidic acid pathway, and it is mainly associated with the liver and adipose tissue. All membrane-localized enzymes are coloured dark green in the image. First, dihydroxyacetone phosphate (or glycerone phosphate) from glycolysis is used by the cytosolic enzyme glycerol-3-phosphate dehydrogenase [NAD(+)] to synthesize sn-glycerol 3-phosphate. Second, the mitochondrial outer membrane enzyme glycerol-3-phosphate acyltransferase esterifies an acyl-group to the sn-1 position of sn-glycerol 3-phosphate to form 1-acyl-sn-glycerol 3-phosphate (lysophosphatidic acid or LPA). The next three steps are localized to the endoplasmic reticulum membrane. The enzyme 1-acyl-sn-glycerol-3-phosphate acyltransferase converts LPA into phosphatidic acid (1,2-diacyl-sn-glycerol 3-phosphate) by esterifying an acyl-group to the sn-2 position of the glycerol backbone. Next, magnesium-dependent phosphatidate phosphatase catalyzes the conversion of phosphatidic acid into diacylglycerol. Last, the enzyme diacylglycerol O-acyltransferase synthesizes triacylglycerol from diacylglycerol and a fatty acyl-CoA.

Proteins:
Glycerol-3-phosphate dehydrogenase [NAD(+)], cytoplasmic (Gpd1, P13707); Glycerol-3-phosphate dehydrogenase [NAD(+)], cytoplasmic (Gpd1, Q5DTS5); Glycerol-3-phosphate acyltransferase; 1-acyl-sn-glycerol-3-phosphate acyltransferase

Genes in the diagram:
Gpam, Agpat1, Lpin1, Dgat1

Metabolites:
Coenzyme A; DG(20:0/i-19:0/0:0); Dihydroxyacetone phosphate; Eicosanoyl-CoA; Glycerol 3-phosphate; Hydrogen Ion; Isononadecanoyl-CoA; Isotetradecanoyl-CoA; LysoPA(20:0/0:0); NAD; NADH; PA(20:0/i-19:0); Phosphate; TG(20:0/i-19:0/i-14:0); Water

Reactions among these elements:
1. Dihydroxyacetone phosphate + NADH => Glycerol 3-phosphate + NAD; enzyme: Glycerol-3-phosphate dehydrogenase [NAD(+)], cytoplasmic (Gpd1)
2. Eicosanoyl-CoA + Glycerol 3-phosphate => Coenzyme A + LysoPA(20:0/0:0); enzyme: Glycerol-3-phosphate acyltransferase (Gpam)
3. LysoPA(20:0/0:0) + Isononadecanoyl-CoA => Coenzyme A + PA(20:0/i-19:0); enzyme: 1-Acyl-sn-glycerol-3-phosphate acyltransferase (Agpat2)
4. PA(20:0/i-19:0) + Water => DG(20:0/i-19:0/0:0) + Phosphate; enzyme: Phosphatidate phosphatase (Lpin1)
5. DG(20:0/i-19:0/0:0) + Isotetradecanoyl-CoA => TG(20:0/i-19:0/i-14:0) + Coenzyme A; enzyme: Diacylglycerol O-acyltransferase

References:
PMID 3027100, PMID 3755721, PMID 3015943, PMID 1721057, PMID 16682971, PMID 16141072, PMID 9299423, PMID 14656967, PMID 15367102, PMID 11792863, PMID 11138012, PMID 9789033

Pathway: De Novo Triacylglycerol Biosynthesis TG(20:0/i-19:0/i-14:0) (SMP0140817)